One subsystem of Francisella tularensis subsp. novicida U112 (ModelSEED/ProjectNotebooks), a genome-scale metabolic model of Francisella tularensis subsp. novicida U112: 9 reactions and 6 genes.
The model file names no subsystems; reactions are grouped by the subsystem or pathway that their identifiers have in BiGG, VMH, KEGG or MetaCyc, so a group may be only a fragment of its pathway.

1. 3-Carboxy-3-hydroxy-4-methylpentanoate 3-methyl-2-oxobutanoate-lyase, EC 2.3.3.13, 4.1.3.12
   H2O + 3-Methyl-2-oxobutanoate + Acetyl-CoA => H+ + CoA + 2-Isopropylmalate  (cytosol)
   Genes: peg_61

2. 2-Isopropylmalate hydro-lyase, EC 4.2.1.33
   2-Isopropylmalate <=> H2O + 2-Isopropylmaleate  (cytosol)
   Genes: peg_60 and peg_59

3. 3-Isopropylmalate hydro-lyase, EC 4.2.1.33
   3-Isopropylmalate <=> H2O + 2-Isopropylmaleate  (cytosol)
   Genes: peg_60 and peg_59

4. (R)-2,3-Dihydroxy-3-methylpentanoate:NADP+ oxidoreductase, EC 1.1.1.86
   NADP + 2,3-Dihydroxy-3-methylvalerate <=> (R)-3-Hydroxy-3-methyl-2-oxopentanoate + H+ + NADPH  (cytosol)
   Genes: peg_1030

5. (S)-2-Aceto-2-hydroxybutanoate:NADP+ oxidoreductase (isomerizing), EC 1.1.1.86, 5.4.99.3
   2-Aceto-2-hydroxybutanoate <=> (R)-3-Hydroxy-3-methyl-2-oxopentanoate  (cytosol)
   Genes: peg_1030

6. (R)-2,3-Dihydroxy-3-methylpentanoate hydro-lyase, EC 4.2.1.9
   2,3-Dihydroxy-3-methylvalerate => H2O + 3MOP  (cytosol)
   Genes: peg_1033

7. 3-Isopropylmalate:NAD+ oxidoreductase, EC 1.1.1.85
   NAD + 3-Isopropylmalate <=> H+ + NADH + 2-isopropyl-3-oxosuccinate  (cytosol)
   Genes: peg_58

8. 2-Oxo-4-methyl-3-carboxypentanoate decarboxylation
   H+ + 2-isopropyl-3-oxosuccinate => CO2 + 4MOP  (cytosol)
   Genes: none (spontaneous)

9. (R)-2,3-Dihydroxy-3-methylbutanoate:NADP+ oxidoreductase, EC 1.1.1.86
   NADP + 2,3-Dihydroxy-isovalerate <=> H+ + NADPH + 2-Oxo-3-hydroxyisovalerate  (cytosol)
   Genes: peg_1030

Genes: peg_61, peg_1030, peg_1033, peg_60, peg_59, peg_58

Subsystem: Valine, leucine and isoleucine biosynthesis